One subsystem of Burkholderia.gladioli_13_model (LanCong07/maize), a genome-scale metabolic model of Burkholderia gladioli: 3 reactions and 1 gene.
The model file names no subsystems; reactions are grouped by the subsystem or pathway that their identifiers have in BiGG, VMH, KEGG or MetaCyc, so a group may be only a fragment of its pathway.

1. Cytosine 5 methyltransferase, EC 2.1.1.37
   S-Adenosyl-L-methionine + Cytosine ⇌ 5-Methylcytosine + S-Adenosyl-L-homocysteine + H+  (cytosol)
   MetaNetX MNXR97062

2. Adenosylhomocysteinase, EC 3.3.1.1
   S-Adenosyl-L-homocysteine + H2O ⇌ Adenosine + L-Homocysteine  (cytosol)
   Genes: bin2_fa_55
   Rhea 21708, 21709; KEGG R00192; MetaNetX MNXR95492

3. MS_1
   L-Homocysteine + 5 Methyltetrahydropteroyltri L glutamate C25H36N8O12 ⇌ Tetrahydropteroyltri L glutamate C24H34N8O12 + L-Methionine  (cytosol)

Subsystem: Methionine Metabolism